One subsystem of all_models_refined (auz107/DS_Lab), a genome-scale metabolic model of Aspergillus niger: 6 reactions.

1. Non enzymatic reaction
   D-Glucose <-> 0.67 beta-D-Glucose + 0.33 alpha-D-Glucose

2. Non enzymatic reaction
   D-Glucose <-> 0.67 beta-D-Glucose + 0.33 alpha-D-Glucose

3. Aldose 1-epimerase
   alpha-D-Glucose <-> beta-D-Glucose

4. aldose-1-epimerase
   D-Galactose <-> beta-D-galactose

5. aldose-1-epimerase
   L-Arabinose <-> beta-L-arabinose

6. aldose-1-epimerase
   beta-D-fructose <-> D-Fructose

Subsystem: C-compounds conversions